starch degradation V in an organism or community that the file does not name
Subsystem of agita_genomic (mishakula-group/Dechloromonas_agitata_GSM), a genome-scale metabolic model of an organism or community that the file does not name. It holds 8 reactions and 2 genes.

1. D-Ribose 1,5-phosphomutase (rxn00778_c0), EC 5.4.2.2, 2.7.5.1
   Ribose 1-phosphate-c0 <-> ribose-5-phosphate  (cytosol)
   Genes: NZ_KI912532_1_3613398_3614762

2. alpha-D-Hexose 1-phosphate 1,6-phosphomutase (rxn02379_c0), EC 5.4.2.2, 2.7.5.1
   alpha-D-Hexose 1-phosphate <-> alpha-D-Hexose 6-phosphate  (cytosol)
   Genes: NZ_KI912532_1_3613398_3614762

3. 1,4-alpha-D-Glucan:orthophosphate alpha-D-glucosyltransferase (rxn06096_c0), EC 2.4.1.1
   Phosphate-c0 + Starch-c0 -> Glucose-1-phosphate-c0 + Amylose  (cytosol)
   Genes: NZ_KI912532_1_1508527_1506422

4. alpha-D-Glucose 1-phosphate 1,6-phosphomutase (PGMT), EC 5.4.2.2, 2.7.5.1
   Glucose-1-phosphate-c0 <-> D-glucose-6-phosphate-c0  (cytosol)
   Genes: NZ_KI912532_1_3613398_3614762

5. glycogen phosphorylase (rxn10363_c0), EC 2.4.1.1
   Phosphate-c0 + branching glycogen-c0 <-> Glucose-1-phosphate-c0 + glycogen(n-1)branch  (cytosol)
   Genes: NZ_KI912532_1_1508527_1506422

6. alpha-D-glucose 1,6-phosphomutase (rxn12204_c0), EC 5.4.2.2, 2.7.5.1
   Glucose-1-phosphate-c0 <-> beta-D-Glucose 6-phosphate-c0  (cytosol)
   Genes: NZ_KI912532_1_3613398_3614762

7. D-Ribose 1,5-phosphomutase (rxn15115_c0), EC 5.4.2.2, 2.7.5.1
   Ribose 1-phosphate-c0 <-> alpha-D-Ribose 5-phosphate-c0  (cytosol)
   Genes: NZ_KI912532_1_3613398_3614762

8. R06185 (rxn15594_c0), EC 2.4.1.1
   Phosphate-c0 + Dextrin-c0 -> Glucose-1-phosphate-c0 + Amylose  (cytosol)
   Genes: NZ_KI912532_1_1508527_1506422